One subsystem of AGORA2 Escherichia coli P0304816 5, a genome-scale metabolic model of Escherichia coli P0304816 5, version 2.01: 16 reactions and 16 genes.

1. 3-Hydroxyphenylacetate,NADH:oxygen oxidoreductase (3-hydroxylating), EC 1.14.13.3
   3-Hydroxyphenylacetate + H+ + NADH + O2 => (3,4-dihydroxyphenyl)acetate + H2O + NAD+  (cytosol)
   Genes: ECP03048165_RS26450
   MetaNetX MNXR15304

2. 3,4-dihydroxyphenylacetate 2,3-dioxygenase, EC 1.13.11.15
   (3,4-dihydroxyphenyl)acetate + O2 => 5-Carboxymethyl-2-hydroxymuconate semialdehyde + H+  (cytosol)
   Genes: ECP03048165_RS26480
   MetaNetX MNXR56777

3. 4 carboxy 2 hydroxymuconate 6 semialdehyde dehydrogenase, EC 1.1.1.312
   5-Carboxymethyl-2-hydroxymuconate semialdehyde + H2O + NAD+ => 5-Carboxymethyl-2-hydroxymuconate + 2 H+ + NADH  (cytosol)
   Genes: ECP03048165_RS26485
   MetaNetX MNXR56603

4. 5 carboxymethyl 2 hydroxymuconate delta isomerase, EC 5.3.3.10
   5-Carboxymethyl-2-hydroxymuconate <=> 5-Carboxy-2-oxohept-3-enedioate  (cytosol)
   Genes: ECP03048165_RS26475
   MetaNetX MNXR81415

5. 5 carboxy 2 oxohept 3 enedioate decarboxylation, EC 4.1.1.68
   5-Carboxy-2-oxohept-3-enedioate + H+ => 2-Hydroxyhepta-2-4-dienedioate + CO2  (cytosol)
   Genes: ECP03048165_RS26490
   MetaNetX MNXR85217

6. 2-hydroxyhepta-2,4-diene-1,7-dioate isomerase, EC 4.1.1.68
   2-Hydroxyhepta-2-4-dienedioate <=> 2-Oxohept-3-ene-1,7-dioate  (cytosol)
   Genes: ECP03048165_RS26490
   MetaNetX MNXR85184

7. 2-oxo-hept-3-ene-1,7-dioate hydratase, EC 4.2.1.-
   2-Oxohept-3-ene-1,7-dioate + H2O => 2,4-Dihydroxyhept-2-enedioate  (cytosol)
   Genes: ECP03048165_RS26470
   MetaNetX MNXR83522

8. 2,4-dihydroxyhept-2-ene-1,7-dioic acid aldolase, EC 4.1.2.52
   2,4-Dihydroxyhept-2-enedioate => Pyruvate + Succinic semialdehyde  (cytosol)
   Genes: ECP03048165_RS26465
   MetaNetX MNXR59271

9. 4-hydroxyphenylacetate,nadh[c]:oxygen oxidoreductase (3-hydroxylating), EC 1.14.13.3
   4-hydroxyphenylacetate + H+ + NADH + O2 => (3,4-dihydroxyphenyl)acetate + H2O + NAD+  (cytosol)
   Genes: ECP03048165_RS26450
   MetaNetX MNXR72011

10. Arogenate dehydrogenase (NAD+), EC 1.3.1.43
   L-Arogenate + NAD+ <=> CO2 + NADH + L-tyrosine  (cytosol)
   Genes: 1116181.3.3222_10_23.peg
   MetaNetX MNXR7251

11. 2-iminoacetate synthase
   S-Adenosyl-L-methionine + NADPH + L-tyrosine <=> 5-Deoxyadenosine + H+ + Iminoglycine + L-methionine + NADP+ + p-Cresol  (cytosol)
   Genes: 1116181.3.4713.peg

12. Tyrosine Transaminase, EC 2.6.1.1, 2.6.1.5, 2.6.1.57, 2.6.1.9
   2-Oxoglutarate + L-tyrosine <=> 3-(4-hydroxyphenyl)pyruvate + L-glutamate  (cytosol)
   Genes: 1116181.3.1347_21.peg or 1116181.3.2590_20.peg or 1116181.3.4786_16.peg or 1116181.3.5170_21.peg
   KEGG R00734; MetaNetX MNXR105000

13. 4-Hydroxyphenylpyruvate:Oxygen Oxidoreductase, EC 1.13.11.27
   3-(4-hydroxyphenyl)pyruvate + O2 => CO2 + homogentisate  (cytosol)
   Genes: ECP03048165_RS25325
   Rhea 16192; KEGG R02521; MetaNetX MNXR94843

14. prephenate dehydrogenase, EC 1.3.1.12
   NAD+ + Prephenate => 3-(4-hydroxyphenyl)pyruvate + CO2 + NADH  (cytosol)
   Genes: 1116181.3.3222_10_23.peg
   MetaNetX MNXR4402

15. PrephenateNADP+ oxidoreductase(decarboxylating), EC 1.3.1.13
   NADP+ + Prephenate => 3-(4-hydroxyphenyl)pyruvate + CO2 + NADPH  (cytosol)
   Genes: ECP03048165_RS16685
   MetaNetX MNXR4403

16. Tyramine:Oxygen Oxidoreductase (Deaminating) (Flavin-Containing) (Cytosol), EC 1.4.3.21, 1.4.3.4, 1.4.9.2, 1.4.99.4
   H2O + O2 + Tyramine => (4-hydroxyphenyl)acetaldehyde + Hydrogen peroxide + Ammonium  (cytosol)
   Genes: ECP03048165_RS10020
   KEGG R02382; MetaNetX MNXR104996

Genes: 1116181.3.4713.peg, ECP03048165_RS25325, ECP03048165_RS26450, ECP03048165_RS26485, ECP03048165_RS26490, ECP03048165_RS26475, ECP03048165_RS26465, ECP03048165_RS26480, 1116181.3.3222_10_23.peg, ECP03048165_RS26470, ECP03048165_RS16685, ECP03048165_RS10020, 1116181.3.1347_21.peg, 1116181.3.2590_20.peg, 1116181.3.4786_16.peg, 1116181.3.5170_21.peg

Subsystem: Tyrosine metabolism